One subsystem of AGORA2 Escherichia coli KTE107, a genome-scale metabolic model of Escherichia coli KTE107, version 2.01: 1155 reactions (part 2 of 6).

215. AM1c (cyclosporine) diffusion extracellular to periplasm
   AM1c (cyclosporine) [extracellular space] ⇌ AM1c (cyclosporine) [periplasm]

216. AM1c-glucuronide (cyclosporine) diffusion extracellular to periplasm
   AM1c-glucuronide (cyclosporine) [extracellular space] ⇌ AM1c-glucuronide (cyclosporine) [periplasm]

217. Glucuronate transport in via proton symport AM1c-glucuronide (cyclosporine), periplasmatic
   AM1c-glucuronide (cyclosporine) [periplasm] + proton [periplasm] → AM1c-glucuronide (cyclosporine) [cytosol] + proton [cytosol]

218. N-(4-Hydroxyphenyl)Propanamide Glucuronide (AM5 Glucuronide) diffusion extracellular to periplasm
   N-(4-Hydroxyphenyl)Propanamide Glucuronide (AM5 Glucuronide) [extracellular space] ⇌ N-(4-Hydroxyphenyl)Propanamide Glucuronide (AM5 Glucuronide) [periplasm]

219. Glucuronate transport in via proton symport N-(4-Hydroxyphenyl)Propanamide Glucuronide (AM5 Glucuronide), periplasmatic
   N-(4-Hydroxyphenyl)Propanamide Glucuronide (AM5 Glucuronide) [periplasm] + proton [periplasm] → N-(4-Hydroxyphenyl)Propanamide Glucuronide (AM5 Glucuronide) [cytosol] + proton [cytosol]

220. beta-glucuronidase reaction product export N-(4-Hydroxyphenyl)Propanamide (AM5), periplasmatic
   N-(4-Hydroxyphenyl)Propanamide (AM5) [cytosol] → N-(4-Hydroxyphenyl)Propanamide (AM5) [periplasm]

221. N-(4-Hydroxyphenyl)Propanamide (AM5) diffusion extracellular to periplasm
   N-(4-Hydroxyphenyl)Propanamide (AM5) [extracellular space] ⇌ N-(4-Hydroxyphenyl)Propanamide (AM5) [periplasm]

222. Desmethylnoralfentanil Glucuronide (AM6 Glucuronide) diffusion extracellular to periplasm
   Desmethylnoralfentanil Glucuronide (AM6 Glucuronide) [extracellular space] ⇌ Desmethylnoralfentanil Glucuronide (AM6 Glucuronide) [periplasm]

223. Glucuronate transport in via proton symport Desmethylnoralfentanil Glucuronide (AM6 Glucuronide), periplasmatic
   Desmethylnoralfentanil Glucuronide (AM6 Glucuronide) [periplasm] + proton [periplasm] → Desmethylnoralfentanil Glucuronide (AM6 Glucuronide) [cytosol] + proton [cytosol]

224. beta-glucuronidase reaction product export Desmethylnoralfentanil (AM6), periplasmatic
   Desmethylnoralfentanil (AM6) [cytosol] → Desmethylnoralfentanil (AM6) [periplasm]

225. Desmethylnoralfentanil (AM6) diffusion extracellular to periplasm
   Desmethylnoralfentanil (AM6) [extracellular space] ⇌ Desmethylnoralfentanil (AM6) [periplasm]

226. Carboxylamiodarone Glucuronide (M19) diffusion extracellular to periplasm
   Carboxylamiodarone Glucuronide (M19) [extracellular space] ⇌ Carboxylamiodarone Glucuronide (M19) [periplasm]

227. Glucuronate transport in via proton symport Carboxylamiodarone Glucuronide (M19), periplasmatic
   Carboxylamiodarone Glucuronide (M19) [periplasm] + proton [periplasm] → Carboxylamiodarone Glucuronide (M19) [cytosol] + proton [cytosol]

228. beta-glucuronidase reaction product export Carboxylamiodarone (M12), periplasmatic
   Carboxylamiodarone (M12) [cytosol] → Carboxylamiodarone (M12) [periplasm]

229. Carboxylamiodarone (M12) diffusion extracellular to periplasm
   Carboxylamiodarone (M12) [extracellular space] ⇌ Carboxylamiodarone (M12) [periplasm]

230. Amiodarone Glucuronide (M16) diffusion extracellular to periplasm
   Amiodarone Glucuronide (M16) [extracellular space] ⇌ Amiodarone Glucuronide (M16) [periplasm]

231. Glucuronate transport in via proton symport Amiodarone Glucuronide (M16), periplasmatic
   Amiodarone Glucuronide (M16) [periplasm] + proton [periplasm] → Amiodarone Glucuronide (M16) [cytosol] + proton [cytosol]

232. beta-glucuronidase reaction product export Amiodarone, periplasmatic
   Amiodarone [cytosol] → Amiodarone [periplasm]

233. Amiodarone diffusion extracellular to periplasm
   Amiodarone [extracellular space] ⇌ Amiodarone [periplasm]

234. Amantadine M6 Glucuronide diffusion extracellular to periplasm
   Amantadine M6 Glucuronide [extracellular space] ⇌ Amantadine M6 Glucuronide [periplasm]

235. Glucuronate transport in via proton symport Amantadine M6 Glucuronide, periplasmatic
   Amantadine M6 Glucuronide [periplasm] + proton [periplasm] → Amantadine M6 Glucuronide [cytosol] + proton [cytosol]

236. beta-glucuronidase reaction product export Oxidation Product Of M3 M6, periplasmatic
   Oxidation Product Of M3 M6 [cytosol] → Oxidation Product Of M3 M6 [periplasm]

237. Oxidation Product Of M3 M6 diffusion extracellular to periplasm
   Oxidation Product Of M3 M6 [extracellular space] ⇌ Oxidation Product Of M3 M6 [periplasm]

238. 4-Aminobenzoylglycine Glucuronide diffusion extracellular to periplasm
   4-Aminobenzoylglycine Glucuronide [extracellular space] ⇌ 4-Aminobenzoylglycine Glucuronide [periplasm]

239. Glucuronate transport in via proton symport 4-Aminobenzoylglycine Glucuronide, periplasmatic
   4-Aminobenzoylglycine Glucuronide [periplasm] + proton [periplasm] → 4-Aminobenzoylglycine Glucuronide [cytosol] + proton [cytosol]

240. beta-glucuronidase reaction product export 4-Aminobenzoylglycine, periplasmatic
   4-Aminobenzoylglycine [cytosol] → 4-Aminobenzoylglycine [periplasm]

241. 4-Aminobenzoylglycine diffusion extracellular to periplasm
   4-Aminobenzoylglycine [extracellular space] ⇌ 4-Aminobenzoylglycine [periplasm]

242. 7-Amino Nitrozepam diffusion extracellular to periplasm
   7-Amino Nitrozepam [extracellular space] ⇌ 7-Amino Nitrozepam [periplasm]

243. L-arabinose diffusion extracellular to periplasm
   L-arabinose [extracellular space] ⇌ L-arabinose [periplasm]

244. L-arabinose transport via ABC system, periplasmatic, EC 3.6.3.17
   L-arabinose [periplasm] + ATP [cytosol] + Water [cytosol] → ADP [cytosol] + L-arabinose [cytosol] + proton [cytosol] + hydrogenphosphate [cytosol]

245. L-arabinose transport via proton symport, periplasmatic
   L-arabinose [periplasm] + proton [periplasm] ⇌ L-arabinose [cytosol] + proton [cytosol]

246. Arbutin diffusion extracellular to periplasm
   Arbutin [extracellular space] ⇌ Arbutin [periplasm]

247. arbutin transport via PEP:Pyr PTS, periplasmatic
   Arbutin [periplasm] + Phosphoenolpyruvate [cytosol] → Arbutin 6-phosphate [cytosol] + Pyruvate [cytosol]

248. L-arginine diffusion extracellular to periplasm
   L-arginine [extracellular space] ⇌ L-arginine [periplasm]

249. Y+Lat2 Utilized Transport, periplasmatic
   L-arginine [periplasm] + Ornithine [cytosol] ⇌ L-arginine [cytosol] + Ornithine [periplasm]

250. ornithine transport via ABC system, periplasmatic, EC 3.6.3.21
   ATP [cytosol] + Water [cytosol] + Ornithine [periplasm] → ADP [cytosol] + proton [cytosol] + Ornithine [cytosol] + hydrogenphosphate [cytosol]

251. putrescine/ornithine antiporter, periplasmatic
   Ornithine [cytosol] + Putrescine [periplasm] ⇌ Ornithine [periplasm] + Putrescine [cytosol]

252. Ornithine diffusion extracellular to periplasm
   Ornithine [extracellular space] ⇌ Ornithine [periplasm]

253. putrescine excretion (cytosol to extracellular), periplasmatic
   Putrescine [cytosol] → Putrescine [periplasm]

254. Putrescine-ABC transport, periplasmatic, EC 3.6.3.31
   ATP [cytosol] + Water [cytosol] + Putrescine [periplasm] → ADP [cytosol] + proton [cytosol] + hydrogenphosphate [cytosol] + Putrescine [cytosol]

255. putrescine transport in via proton symport, periplasmatic
   proton [periplasm] + Putrescine [periplasm] → proton [cytosol] + Putrescine [cytosol]

256. Putrescine diffusion extracellular to periplasm
   Putrescine [extracellular space] ⇌ Putrescine [periplasm]

257. L-asparagine diffusion extracellular to periplasm
   L-asparagine [extracellular space] ⇌ L-asparagine [periplasm]

258. L-asparagine reversible transport via proton symport, periplasmatic
   L-asparagine [periplasm] + proton [periplasm] ⇌ L-asparagine [cytosol] + proton [cytosol]

259. arsenite diffusion extracellular to periplasm
   arsenite [extracellular space] ⇌ arsenite [periplasm]

260. arsenite transport via diffusion, periplasmatic
   arsenite [periplasm] ⇌ arsenite [cytosol]

261. arsenate diffusion extracellular to periplasm
   arsenate [extracellular space] ⇌ arsenate [periplasm]

262. Arsenate transport via permease, periplasmatic
   arsenate [periplasm] ⇌ arsenate [cytosol]

263. L-aspartate diffusion extracellular to periplasm
   L-aspartate [extracellular space] ⇌ L-aspartate [periplasm]

264. L-aspartate transport via ABC system, periplasmatic, EC 3.6.3.21
   L-aspartate [periplasm] + ATP [cytosol] + Water [cytosol] → ADP [cytosol] + L-aspartate [cytosol] + proton [cytosol] + hydrogenphosphate [cytosol]

265. Aspartate transport via proton symport (2 H) irreversible, periplasmatic
   L-aspartate [periplasm] + 2 proton [periplasm] → L-aspartate [cytosol] + 2 proton [cytosol]

266. L-asparate transport via proton symport (3 H), periplasmatic
   L-aspartate [periplasm] + 3 proton [periplasm] → L-aspartate [cytosol] + 3 proton [cytosol]

267. beta-glucuronidase reaction product export atorvastatin-acid, periplasmatic
   atorvastatin-acid [cytosol] → atorvastatin-acid [periplasm]

268. atorvastatin-acid diffusion extracellular to periplasm
   atorvastatin-acid [extracellular space] ⇌ atorvastatin-acid [periplasm]

269. atorvastatin-acyl-glucuronide / G2 diffusion extracellular to periplasm
   atorvastatin-acyl-glucuronide / G2 [extracellular space] ⇌ atorvastatin-acyl-glucuronide / G2 [periplasm]

270. Glucuronate transport in via proton symport atorvastatin-acyl-glucuronide / G2, periplasmatic
   atorvastatin-acyl-glucuronide / G2 [periplasm] + proton [periplasm] → atorvastatin-acyl-glucuronide / G2 [cytosol] + proton [cytosol]

271. atorvastatin-ether-glucuronide -G1 diffusion extracellular to periplasm
   atorvastatin-ether-glucuronide -G1 [extracellular space] ⇌ atorvastatin-ether-glucuronide -G1 [periplasm]

272. Glucuronate transport in via proton symport atorvastatin-ether-glucuronide -G1, periplasmatic
   atorvastatin-ether-glucuronide -G1 [periplasm] + proton [periplasm] → atorvastatin-ether-glucuronide -G1 [cytosol] + proton [cytosol]

273. atorvastatin-lactone-ether-glucuronide / G3 diffusion extracellular to periplasm
   atorvastatin-lactone-ether-glucuronide / G3 [extracellular space] ⇌ atorvastatin-lactone-ether-glucuronide / G3 [periplasm]

274. Glucuronate transport in via proton symport atorvastatin-lactone-ether-glucuronide / G3, periplasmatic
   atorvastatin-lactone-ether-glucuronide / G3 [periplasm] + proton [periplasm] → atorvastatin-lactone-ether-glucuronide / G3 [cytosol] + proton [cytosol]

275. beta-glucuronidase reaction product export atorvastatin-lactone, periplasmatic
   atorvastatin-lactone [cytosol] → atorvastatin-lactone [periplasm]

276. atorvastatin-lactone diffusion extracellular to periplasm
   atorvastatin-lactone [extracellular space] ⇌ atorvastatin-lactone [periplasm]

277. Bis-(P-Hydroxy-Phenyl)-Pyridyl-2-Methane Glucuronide diffusion extracellular to periplasm
   Bis-(P-Hydroxy-Phenyl)-Pyridyl-2-Methane Glucuronide [extracellular space] ⇌ Bis-(P-Hydroxy-Phenyl)-Pyridyl-2-Methane Glucuronide [periplasm]

278. Glucuronate transport in via proton symport Bis-(P-Hydroxy-Phenyl)-Pyridyl-2-Methane Glucuronide, periplasmatic
   Bis-(P-Hydroxy-Phenyl)-Pyridyl-2-Methane Glucuronide [periplasm] + proton [periplasm] → Bis-(P-Hydroxy-Phenyl)-Pyridyl-2-Methane Glucuronide [cytosol] + proton [cytosol]

279. beta-glucuronidase reaction product export (Bis-(P-Hydroxyphenyl)-Pyridyl-2-Methane, periplasmatic
   (Bis-(P-Hydroxyphenyl)-Pyridyl-2-Methane [cytosol] → (Bis-(P-Hydroxyphenyl)-Pyridyl-2-Methane [periplasm]

280. (Bis-(P-Hydroxyphenyl)-Pyridyl-2-Methane diffusion extracellular to periplasm
   (Bis-(P-Hydroxyphenyl)-Pyridyl-2-Methane [extracellular space] ⇌ (Bis-(P-Hydroxyphenyl)-Pyridyl-2-Methane [periplasm]

281. beta-glucuronidase reaction product export BILR 355, periplasmatic
   BILR 355 [cytosol] → BILR 355 [periplasm]

282. BILR 355 diffusion extracellular to periplasm
   BILR 355 [extracellular space] ⇌ BILR 355 [periplasm]

283. BILR M10 diffusion extracellular to periplasm
   BILR M10 [extracellular space] ⇌ BILR M10 [periplasm]

284. Glucuronate transport in via proton symport BILR M10, periplasmatic
   BILR M10 [periplasm] + proton [periplasm] → BILR M10 [cytosol] + proton [cytosol]

285. BILR M12 diffusion extracellular to periplasm
   BILR M12 [extracellular space] ⇌ BILR M12 [periplasm]

286. Glucuronate transport in via proton symport BILR M12, periplasmatic
   BILR M12 [periplasm] + proton [periplasm] → BILR M12 [cytosol] + proton [cytosol]

287. beta-glucuronidase reaction product export BILR M14, periplasmatic
   BILR M14 [cytosol] → BILR M14 [periplasm]

288. BILR M14 diffusion extracellular to periplasm
   BILR M14 [extracellular space] ⇌ BILR M14 [periplasm]

289. BILR M15 diffusion extracellular to periplasm
   BILR M15 [extracellular space] ⇌ BILR M15 [periplasm]

290. Glucuronate transport in via proton symport BILR M15, periplasmatic
   BILR M15 [periplasm] + proton [periplasm] → BILR M15 [cytosol] + proton [cytosol]

291. BILR M16 diffusion extracellular to periplasm
   BILR M16 [extracellular space] ⇌ BILR M16 [periplasm]

292. Glucuronate transport in via proton symport BILR M16, periplasmatic
   BILR M16 [periplasm] + proton [periplasm] → BILR M16 [cytosol] + proton [cytosol]

293. beta-glucuronidase reaction product export BILR M7, periplasmatic
   BILR M7 [cytosol] → BILR M7 [periplasm]

294. BILR M7 diffusion extracellular to periplasm
   BILR M7 [extracellular space] ⇌ BILR M7 [periplasm]

295. Bosentan Glucuronide diffusion extracellular to periplasm
   Bosentan Glucuronide [extracellular space] ⇌ Bosentan Glucuronide [periplasm]

296. Glucuronate transport in via proton symport Bosentan Glucuronide, periplasmatic
   Bosentan Glucuronide [periplasm] + proton [periplasm] → Bosentan Glucuronide [cytosol] + proton [cytosol]

297. beta-glucuronidase reaction product export Bosentan, periplasmatic
   Bosentan [cytosol] → Bosentan [periplasm]

298. Bosentan diffusion extracellular to periplasm
   Bosentan [extracellular space] ⇌ Bosentan [periplasm]

299. Biotin diffusion extracellular to periplasm
   Biotin [extracellular space] ⇌ Biotin [periplasm]

300. Biotin uptake via permease (reversible), periplasmatic
   Biotin [periplasm] ⇌ Biotin [cytosol]

301. butanesulfonate diffusion extracellular to periplasm
   butanesulfonate [extracellular space] ⇌ butanesulfonate [periplasm]

302. butanesulfonate transport via ABC system, periplasmatic
   ATP [cytosol] + butanesulfonate [periplasm] + Water [cytosol] → ADP [cytosol] + butanesulfonate [cytosol] + proton [cytosol] + hydrogenphosphate [cytosol]

303. Benzamide transport via proton symport, periplasm
   Benzamide [periplasm] + proton [periplasm] ⇌ Benzamide [cytosol] + proton [cytosol]

304. Benzoic Acid Glucuronide diffusion extracellular to periplasm
   Benzoic Acid Glucuronide [extracellular space] ⇌ Benzoic Acid Glucuronide [periplasm]

305. Glucuronate transport in via proton symport Benzoic Acid Glucuronide, periplasmatic
   Benzoic Acid Glucuronide [periplasm] + proton [periplasm] → Benzoic Acid Glucuronide [cytosol] + proton [cytosol]

306. beta-glucuronidase reaction product export Benzoate, periplasmatic
   benzoate [cytosol] → benzoate [periplasm]

307. benzoate diffusion extracellular to periplasm
   benzoate [extracellular space] ⇌ benzoate [periplasm]

308. chenodeoxycholate diffusion extracellular to periplasm
   chenodeoxycholate [extracellular space] ⇌ chenodeoxycholate [periplasm]

309. Bile acid transport, chenodeoxycholate, periplasmatic
   chenodeoxycholate [periplasm] + proton [periplasm] ⇌ chenodeoxycholate [cytosol] + proton [cytosol]

310. calcium(2+) diffusion extracellular to periplasm, EC 3.6.3.8
   calcium(2+) [extracellular space] ⇌ calcium(2+) [periplasm]

311. Calcium transport via proton antiport, irreversible, periplasmatic
   calcium(2+) [periplasm] + proton [cytosol] → calcium(2+) [cytosol] + proton [periplasm]

312. S-carboxy ibuprofen glucuronide diffusion extracellular to periplasm
   S-carboxy ibuprofen glucuronide [extracellular space] ⇌ S-carboxy ibuprofen glucuronide [periplasm]

313. Glucuronate transport in via proton symport (in),S-carboxy ibuprofen glucuronide, periplasmatic
   S-carboxy ibuprofen glucuronide [periplasm] + proton [periplasm] → S-carboxy ibuprofen glucuronide [cytosol] + proton [cytosol]

314. beta-glucuronidase reaction product export,S-carboxy ibuprofen, periplasmatic
   S-carboxy ibuprofen [cytosol] → S-carboxy ibuprofen [periplasm]

315. S-carboxy ibuprofen diffusion extracellular to periplasm
   S-carboxy ibuprofen [extracellular space] ⇌ S-carboxy ibuprofen [periplasm]

316. Cob(I)alamin diffusion extracellular to periplasm
   Cob(I)alamin [extracellular space] ⇌ Cob(I)alamin [periplasm]

317. Cob(1)alamin transport via ABC system, periplasmatic, EC 3.6.3.33
   ATP [cytosol] + Cob(I)alamin [periplasm] + Water [cytosol] → ADP [cytosol] + Cob(I)alamin [cytosol] + proton [cytosol] + hydrogenphosphate [cytosol]

318. Cobalamin secretion, periplasmatic
   Cob(I)alamin [cytosol] → Cob(I)alamin [periplasm]

319. Cob(II)alamin diffusion extracellular to periplasm
   Cob(II)alamin [extracellular space] ⇌ Cob(II)alamin [periplasm]

320. Cob(II)alamin transport via ABC system, periplasmatic
   ATP [cytosol] + Cob(II)alamin [periplasm] + Water [cytosol] → ADP [cytosol] + Cob(II)alamin [cytosol] + proton [cytosol] + hydrogenphosphate [cytosol]

321. Carbamazepine Glucuronide diffusion extracellular to periplasm
   Carbamazepine Glucuronide [extracellular space] ⇌ Carbamazepine Glucuronide [periplasm]

322. Glucuronate transport in via proton symport Carbamazepine Glucuronide, periplasmatic
   Carbamazepine Glucuronide [periplasm] + proton [periplasm] → Carbamazepine Glucuronide [cytosol] + proton [cytosol]

323. beta-glucuronidase reaction product export Carbamazepine, periplasmatic
   Carbamazepine [cytosol] → Carbamazepine [periplasm]

324. Carbamazepine diffusion extracellular to periplasm
   Carbamazepine [extracellular space] ⇌ Carbamazepine [periplasm]

325. cadmium transport out via ABC system, periplasmatic
   ATP [cytosol] + Cadmium [cytosol] + Water [cytosol] → ADP [cytosol] + Cadmium [periplasm] + proton [cytosol] + hydrogenphosphate [cytosol]

326. Cadmium diffusion extracellular to periplasm
   Cadmium [extracellular space] ⇌ Cadmium [periplasm]

327. CD6168 Glucuronide diffusion extracellular to periplasm
   CD6168 Glucuronide [extracellular space] ⇌ CD6168 Glucuronide [periplasm]

328. Glucuronate transport in via proton symport CD6168 Glucuronide, periplasmatic
   CD6168 Glucuronide [periplasm] + proton [periplasm] → CD6168 Glucuronide [cytosol] + proton [cytosol]

329. beta-glucuronidase reaction product export CD6168, periplasmatic
   CD6168 [cytosol] → CD6168 [periplasm]

330. CD6168 diffusion extracellular to periplasm
   CD6168 [extracellular space] ⇌ CD6168 [periplasm]

331. cellobiose diffusion extracellular to periplasm
   cellobiose [extracellular space] ⇌ cellobiose [periplasm]

332. cellobiose transport via PEPPyr PTS, periplasmatic
   cellobiose [periplasm] + Phosphoenolpyruvate [cytosol] → 6-Phospho-beta-D-glucosyl-(1,4)-D-glucose [cytosol] + Pyruvate [cytosol]

333. L-cysteinylglycine diffusion extracellular to periplasm
   L-cysteinylglycine [extracellular space] ⇌ L-cysteinylglycine [periplasm]

334. L-cysteinylglycine transport via ABC system, periplasmatic
   ATP [cytosol] + L-cysteinylglycine [periplasm] + Water [cytosol] → ADP [cytosol] + L-cysteinylglycine [cytosol] + proton [cytosol] + hydrogenphosphate [cytosol]

335. Chloramphenicol 3-Glucuronide diffusion extracellular to periplasm
   Chloramphenicol 3-Glucuronide [extracellular space] ⇌ Chloramphenicol 3-Glucuronide [periplasm]

336. Glucuronate transport in via proton symport Chloramphenicol 3-Glucuronide, periplasmatic
   Chloramphenicol 3-Glucuronide [periplasm] + proton [periplasm] → Chloramphenicol 3-Glucuronide [cytosol] + proton [cytosol]

337. beta-glucuronidase reaction product export Chloramphenicol, periplasmatic
   Chloramphenicol [cytosol] → Chloramphenicol [periplasm]

338. Chloramphenicol diffusion extracellular to periplasm
   Chloramphenicol [extracellular space] ⇌ Chloramphenicol [periplasm]

339. Cholate diffusion extracellular to periplasm
   Cholate [extracellular space] ⇌ Cholate [periplasm]

340. Bile acid transport, cholate, periplasmatic
   Cholate [periplasm] + proton [periplasm] ⇌ Cholate [cytosol] + proton [cytosol]

341. Choline diffusion extracellular to periplasm
   Choline [extracellular space] ⇌ Choline [periplasm]

342. choline transport via proton symport, reversible, periplasmatic
   Choline [periplasm] + proton [periplasm] ⇌ Choline [cytosol] + proton [cytosol]

343. Citrate diffusion extracellular to periplasm
   Citrate [extracellular space] ⇌ Citrate [periplasm]

344. Citrate transport via succinate antiport, periplasmatic
   Citrate [periplasm] + Succinate [cytosol] ⇌ Citrate [cytosol] + Succinate [periplasm]

345. succinate transport via proton symport (2 H), periplasmatic
   2 proton [periplasm] + Succinate [periplasm] → 2 proton [cytosol] + Succinate [cytosol]

346. Succinate transport via diffusion, periplasmatic
   Succinate [cytosol] ⇌ Succinate [periplasm]

347. Succintate transport via proton symport (3 H), periplasmatic
   3 proton [periplasm] + Succinate [periplasm] → 3 proton [cytosol] + Succinate [cytosol]

348. Succinate diffusion extracellular to periplasm
   Succinate [extracellular space] ⇌ Succinate [periplasm]

349. Carboxycelecoxib Glucuronide diffusion extracellular to periplasm
   Carboxycelecoxib Glucuronide [extracellular space] ⇌ Carboxycelecoxib Glucuronide [periplasm]

350. Glucuronate transport in via proton symport Carboxycelecoxib Glucuronide, periplasmatic
   Carboxycelecoxib Glucuronide [periplasm] + proton [periplasm] → Carboxycelecoxib Glucuronide [cytosol] + proton [cytosol]

351. beta-glucuronidase reaction product export Carboxycelecoxib, periplasmatic
   Carboxycelecoxib [cytosol] → Carboxycelecoxib [periplasm]

352. Carboxycelecoxib diffusion extracellular to periplasm
   Carboxycelecoxib [extracellular space] ⇌ Carboxycelecoxib [periplasm]

353. Celecoxib Glucuronide diffusion extracellular to periplasm
   Celecoxib Glucuronide [extracellular space] ⇌ Celecoxib Glucuronide [periplasm]

354. Glucuronate transport in via proton symport Celecoxib Glucuronide, periplasmatic
   Celecoxib Glucuronide [periplasm] + proton [periplasm] → Celecoxib Glucuronide [cytosol] + proton [cytosol]

355. beta-glucuronidase reaction product export Celecoxib, periplasmatic
   Celecoxib [cytosol] → Celecoxib [periplasm]

356. Celecoxib diffusion extracellular to periplasm
   Celecoxib [extracellular space] ⇌ Celecoxib [periplasm]

357. beta-glucuronidase reaction product export Clopidogrel Carboxylic Acid, periplasmatic
   Clopidogrel Carboxylic Acid [cytosol] → Clopidogrel Carboxylic Acid [periplasm]

358. Clopidogrel Carboxylic Acid diffusion extracellular to periplasm
   Clopidogrel Carboxylic Acid [extracellular space] ⇌ Clopidogrel Carboxylic Acid [periplasm]

359. Clopidogrel Acyl-Beta-D-Glucuronide diffusion extracellular to periplasm
   Clopidogrel Acyl-Beta-D-Glucuronide [extracellular space] ⇌ Clopidogrel Acyl-Beta-D-Glucuronide [periplasm]

360. Glucuronate transport in via proton symport Clopidogrel Acyl-Beta-D-Glucuronide, periplasmatic
   Clopidogrel Acyl-Beta-D-Glucuronide [periplasm] + proton [periplasm] → Clopidogrel Acyl-Beta-D-Glucuronide [cytosol] + proton [cytosol]

361. Chloride diffusion extracellular to periplasm
   Chloride [extracellular space] ⇌ Chloride [periplasm]

362. Major Facilitator(MFS) TCDB:2.A.1.14.6, periplasmatic
   Chloride [periplasm] ⇌ Chloride [cytosol]

363. carbon dioxide diffusion extracellular to periplasm
   Carbon dioxide [extracellular space] ⇌ Carbon dioxide [periplasm]

364. CO2 Transporter via Diffusion, periplasmatic
   Carbon dioxide [periplasm] ⇌ Carbon dioxide [cytosol]

365. Co2+ diffusion extracellular to periplasm
   Co2+ [extracellular space] ⇌ Co2+ [periplasm]

366. cobalt transport in/out via permease (no H+), periplasmatic
   Co2+ [cytosol] ⇌ Co2+ [periplasm]

367. L-Carnitine diffusion extracellular to periplasm
   L-Carnitine [extracellular space] ⇌ L-Carnitine [periplasm]

368. Carnitine/butyrobetaine antiporter, periplasmatic
   L-Carnitine [periplasm] + gamma-butyrobetaine [cytosol] ⇌ L-Carnitine [cytosol] + gamma-butyrobetaine [periplasm]

369. gamma-butyrobetaine diffusion extracellular to periplasm
   gamma-butyrobetaine [extracellular space] ⇌ gamma-butyrobetaine [periplasm]

370. beta-glucuronidase reaction product export cerivastatin-M1, periplasmatic
   cerivastatin-M1 [cytosol] → cerivastatin-M1 [periplasm]

371. cerivastatin-M1 diffusion extracellular to periplasm
   cerivastatin-M1 [extracellular space] ⇌ cerivastatin-M1 [periplasm]

372. beta-glucuronidase reaction product export cerivastatin-M23, periplasmatic
   cerivastatin-M23 [cytosol] → cerivastatin-M23 [periplasm]

373. cerivastatin-M23 diffusion extracellular to periplasm
   cerivastatin-M23 [extracellular space] ⇌ cerivastatin-M23 [periplasm]

374. cytosine diffusion extracellular to periplasm
   cytosine [extracellular space] ⇌ cytosine [periplasm]

375. cytosine transport in via proton symport, periplasmatic
   cytosine [periplasm] + proton [periplasm] → cytosine [cytosol] + proton [cytosol]

376. crotonobetaine diffusion extracellular to periplasm
   crotonobetaine [extracellular space] ⇌ crotonobetaine [periplasm]

377. Crotonobetaine transport, periplasmatic
   crotonobetaine [cytosol] → crotonobetaine [periplasm]

378. Cu2+ diffusion extracellular to periplasm
   Cu2+ [extracellular space] ⇌ Cu2+ [periplasm]

379. Copper transport via ABC system, periplasmatic
   ATP [cytosol] + Cu2+ [periplasm] + Water [cytosol] → ADP [cytosol] + Cu2+ [cytosol] + proton [cytosol] + hydrogenphosphate [cytosol]

380. Copper export via ATPase, periplasmatic
   ATP [cytosol] + Cu2+ [cytosol] + Water [cytosol] → ADP [cytosol] + Cu2+ [periplasm] + proton [cytosol] + hydrogenphosphate [cytosol]

381. cerivastatin-M1-glucuronide diffusion extracellular to periplasm
   cerivastatin-M1-glucuronide [extracellular space] ⇌ cerivastatin-M1-glucuronide [periplasm]

382. Glucuronate transport in via proton symport cerivastatin-M1-glucuronide, periplasmatic
   cerivastatin-M1-glucuronide [periplasm] + proton [periplasm] → cerivastatin-M1-glucuronide [cytosol] + proton [cytosol]

383. cerivastatin-M23-glucuronide diffusion extracellular to periplasm
   cerivastatin-M23-glucuronide [extracellular space] ⇌ cerivastatin-M23-glucuronide [periplasm]

384. Glucuronate transport in via proton symport cerivastatin-M23-glucuronide, periplasmatic
   cerivastatin-M23-glucuronide [periplasm] + proton [periplasm] → cerivastatin-M23-glucuronide [cytosol] + proton [cytosol]

385. Cyanate diffusion extracellular to periplasm
   Cyanate [extracellular space] ⇌ Cyanate [periplasm]

386. Cyanate transport via proton symport, periplasmatic
   Cyanate [periplasm] + proton [periplasm] → Cyanate [cytosol] + proton [cytosol]

387. Cytidine diffusion extracellular to periplasm
   Cytidine [extracellular space] ⇌ Cytidine [periplasm]

388. cytidine transport in via proton symport, periplasmatic
   Cytidine [periplasm] + proton [periplasm] → Cytidine [cytosol] + proton [cytosol]

389. Cytidine Transport in via Sodium Symport, periplasmatic
   Cytidine [periplasm] + Sodium [periplasm] → Cytidine [cytosol] + Sodium [cytosol]

390. Clonazepam diffusion extracellular to periplasm
   Clonazepam [extracellular space] ⇌ Clonazepam [periplasm]

391. Deaminated Amiodarone Glucuronide (M14) diffusion extracellular to periplasm
   Deaminated Amiodarone Glucuronide (M14) [extracellular space] ⇌ Deaminated Amiodarone Glucuronide (M14) [periplasm]

392. Glucuronate transport in via proton symport Deaminated Amiodarone Glucuronide (M14), periplasmatic
   Deaminated Amiodarone Glucuronide (M14) [periplasm] + proton [periplasm] → Deaminated Amiodarone Glucuronide (M14) [cytosol] + proton [cytosol]

393. beta-glucuronidase reaction product export Deaminated Amiodarone (M5), periplasmatic
   Deaminated Amiodarone (M5) [cytosol] → Deaminated Amiodarone (M5) [periplasm]

394. Deaminated Amiodarone (M5) diffusion extracellular to periplasm
   Deaminated Amiodarone (M5) [extracellular space] ⇌ Deaminated Amiodarone (M5) [periplasm]

395. 2-deoxyadenosine diffusion extracellular to periplasm
   2-deoxyadenosine [extracellular space] ⇌ 2-deoxyadenosine [periplasm]

396. deoxyadenosine transport in via proton symport reversible, periplasmatic
   2-deoxyadenosine [periplasm] + proton [periplasm] ⇌ 2-deoxyadenosine [cytosol] + proton [cytosol]

397. Diclofenac Acyl Glucuronide diffusion extracellular to periplasm
   Diclofenac Acyl Glucuronide [extracellular space] ⇌ Diclofenac Acyl Glucuronide [periplasm]

398. Glucuronate transport in via proton symport Diclofenac Acyl Glucuronide, periplasmatic
   Diclofenac Acyl Glucuronide [periplasm] + proton [periplasm] → Diclofenac Acyl Glucuronide [cytosol] + proton [cytosol]

399. beta-glucuronidase reaction product export Diclofenac, periplasmatic
   Diclofenac [cytosol] → Diclofenac [periplasm]

400. Diclofenac diffusion extracellular to periplasm
   Diclofenac [extracellular space] ⇌ Diclofenac [periplasm]

401. deoxycholic acid diffusion extracellular to periplasm
   deoxycholic acid [extracellular space] ⇌ deoxycholic acid [periplasm]

402. Deoxycytidine diffusion extracellular to periplasm
   Deoxycytidine [extracellular space] ⇌ Deoxycytidine [periplasm]

403. deoxycytidine transport in via proton symport reversible, periplasmatic
   Deoxycytidine [periplasm] + proton [periplasm] ⇌ Deoxycytidine [cytosol] + proton [cytosol]

404. Di-N-Desethylamiodarone Glucuronide Conjugate (DDEA_Glc)  diffusion extracellular to periplasm
   Di-N-Desethylamiodarone Glucuronide Conjugate (DDEA_Glc) [extracellular space] ⇌ Di-N-Desethylamiodarone Glucuronide Conjugate (DDEA_Glc) [periplasm]

405. Glucuronate transport in via proton symport Di-N-Desethylamiodarone Glucuronide Conjugate (DDEA_Glc), periplasmatic
   Di-N-Desethylamiodarone Glucuronide Conjugate (DDEA_Glc) [periplasm] + proton [periplasm] → Di-N-Desethylamiodarone Glucuronide Conjugate (DDEA_Glc) [cytosol] + proton [cytosol]

406. beta-glucuronidase reaction product export Di-N-Desethylamiodarone (DDEA), periplasmatic
   Di-N-Desethylamiodarone (DDEA) [cytosol] → Di-N-Desethylamiodarone (DDEA) [periplasm]

407. Di-N-Desethylamiodarone (DDEA)  diffusion extracellular to periplasm
   Di-N-Desethylamiodarone (DDEA) [extracellular space] ⇌ Di-N-Desethylamiodarone (DDEA) [periplasm]

408. Desmethylastemozole Glucuronide diffusion extracellular to periplasm
   Desmethylastemozole Glucuronide [extracellular space] ⇌ Desmethylastemozole Glucuronide [periplasm]

409. Glucuronate transport in via proton symport Desmethylastemozole Glucuronide, periplasmatic
   Desmethylastemozole Glucuronide [periplasm] + proton [periplasm] → Desmethylastemozole Glucuronide [cytosol] + proton [cytosol]

410. beta-glucuronidase reaction product export Desmethylastemizole, periplasmatic
   Desmethylastemizole [cytosol] → Desmethylastemizole [periplasm]

411. Desmethylastemizole diffusion extracellular to periplasm
   Desmethylastemizole [extracellular space] ⇌ Desmethylastemizole [periplasm]

412. Gemcitabine diffusion extracellular to periplasm
   Gemcitabine [extracellular space] ⇌ Gemcitabine [periplasm]

413. Cytidine Deaminase (Gemcitabine), periplasmatic
   Gemcitabine + Water + proton → 2,2-Difluorodeoxyuridine + Ammonium  (periplasm)

414. 2,2-Difluorodeoxyuridine diffusion extracellular to periplasm
   2,2-Difluorodeoxyuridine [extracellular space] ⇌ 2,2-Difluorodeoxyuridine [periplasm]

415. glycochenodeoxycholate diffusion extracellular to periplasm
   glycochenodeoxycholate [extracellular space] ⇌ glycochenodeoxycholate [periplasm]

416. Deoxyguanosine diffusion extracellular to periplasm
   Deoxyguanosine [extracellular space] ⇌ Deoxyguanosine [periplasm]

417. deoxyguanosine transport in via proton symport, periplasmatic
   Deoxyguanosine [periplasm] + proton [periplasm] → Deoxyguanosine [cytosol] + proton [cytosol]

418. 2,3-dihydroxicinnamic acid diffusion extracellular to periplasm
   2,3-dihydroxicinnamic acid [extracellular space] ⇌ 2,3-dihydroxicinnamic acid [periplasm]

419. 2,3-dihydroxicinnamic acid transport in via proton symport reversible, periplasmatic
   2,3-dihydroxicinnamic acid [periplasm] + proton [periplasm] ⇌ 2,3-dihydroxicinnamic acid [cytosol] + proton [cytosol]

420. 3-(2,3-Dihydroxyphenyl)propanoate diffusion extracellular to periplasm
   3-(2,3-Dihydroxyphenyl)propanoate [extracellular space] ⇌ 3-(2,3-Dihydroxyphenyl)propanoate [periplasm]

421. 3-(2,3-Dihydroxyphenyl)propanoate transport in via proton symport reversible, periplasmatic
   3-(2,3-Dihydroxyphenyl)propanoate [periplasm] + proton [periplasm] ⇌ 3-(2,3-Dihydroxyphenyl)propanoate [cytosol] + proton [cytosol]

422. Digoxin 16-Glucuronide diffusion extracellular to periplasm
   Digoxin 16-Glucuronide [extracellular space] ⇌ Digoxin 16-Glucuronide [periplasm]

423. Glucuronate transport in via proton symport Digoxin 16-Glucuronide, periplasmatic
   Digoxin 16-Glucuronide [periplasm] + proton [periplasm] → Digoxin 16-Glucuronide [cytosol] + proton [cytosol]

424. beta-glucuronidase reaction product export Digoxin, periplasmatic
   Digoxin [cytosol] → Digoxin [periplasm]

425. Digoxin diffusion extracellular to periplasm
   Digoxin [extracellular space] ⇌ Digoxin [periplasm]

426. Deoxyinosine diffusion extracellular to periplasm
   Deoxyinosine [extracellular space] ⇌ Deoxyinosine [periplasm]

427. deoxyinosine transport in via proton symport, periplasmatic
   Deoxyinosine [periplasm] + proton [periplasm] → Deoxyinosine [cytosol] + proton [cytosol]

428. Deleobuvir Glucuronide diffusion extracellular to periplasm
   Deleobuvir Glucuronide [extracellular space] ⇌ Deleobuvir Glucuronide [periplasm]

429. Glucuronate transport in via proton symport Deleobuvir Glucuronide, periplasmatic
   Deleobuvir Glucuronide [periplasm] + proton [periplasm] → Deleobuvir Glucuronide [cytosol] + proton [cytosol]

430. beta-glucuronidase reaction product export Deleobuvir, periplasmatic
   Deleobuvir [cytosol] → Deleobuvir [periplasm]

431. Deleobuvir diffusion extracellular to periplasm
   Deleobuvir [extracellular space] ⇌ Deleobuvir [periplasm]

432. Dimethylamine diffusion extracellular to periplasm
   Dimethylamine [extracellular space] ⇌ Dimethylamine [periplasm]

433. Dimethylamine transport via proton symport, reversible, periplasmatic
   Dimethylamine [periplasm] + proton [periplasm] ⇌ Dimethylamine [cytosol] + proton [cytosol]

434. Dimethyl sulfoxide diffusion extracellular to periplasm
   Dimethyl sulfoxide [extracellular space] ⇌ Dimethyl sulfoxide [periplasm]

435. Dimethyl sulfide diffusion extracellular to periplasm
   Dimethyl sulfide [extracellular space] ⇌ Dimethyl sulfide [periplasm]

436. beta-glucuronidase reaction product export 5-O-Desmethyl Donepezil, periplasmatic
   5-O-Desmethyl Donepezil [cytosol] → 5-O-Desmethyl Donepezil [periplasm]

437. 5-O-Desmethyl Donepezil diffusion extracellular to periplasm
   5-O-Desmethyl Donepezil [extracellular space] ⇌ 5-O-Desmethyl Donepezil [periplasm]

438. beta-glucuronidase reaction product export 6-O-Desmethyldonepezil, periplasmatic
   6-O-Desmethyldonepezil [cytosol] → 6-O-Desmethyldonepezil [periplasm]

439. 6-O-Desmethyldonepezil diffusion extracellular to periplasm
   6-O-Desmethyldonepezil [extracellular space] ⇌ 6-O-Desmethyldonepezil [periplasm]

440. Donepezil Metabolite M11 diffusion extracellular to periplasm
   Donepezil Metabolite M11 [extracellular space] ⇌ Donepezil Metabolite M11 [periplasm]

441. Glucuronate transport in via proton symport Donepezil Metabolite M11, periplasmatic
   Donepezil Metabolite M11 [periplasm] + proton [periplasm] → Donepezil Metabolite M11 [cytosol] + proton [cytosol]

442. Donepezil Metabolite M12 diffusion extracellular to periplasm
   Donepezil Metabolite M12 [extracellular space] ⇌ Donepezil Metabolite M12 [periplasm]

443. Glucuronate transport in via proton symport Donepezil Metabolite M12, periplasmatic
   Donepezil Metabolite M12 [periplasm] + proton [periplasm] → Donepezil Metabolite M12 [cytosol] + proton [cytosol]

444. Donepezil Metabolite M13 diffusion extracellular to periplasm
   Donepezil Metabolite M13 [extracellular space] ⇌ Donepezil Metabolite M13 [periplasm]

445. Glucuronate transport in via proton symport Donepezil Metabolite M13, periplasmatic
   Donepezil Metabolite M13 [periplasm] + proton [periplasm] → Donepezil Metabolite M13 [cytosol] + proton [cytosol]

446. Donepezil Metabolite M14 diffusion extracellular to periplasm
   Donepezil Metabolite M14 [extracellular space] ⇌ Donepezil Metabolite M14 [periplasm]

447. Glucuronate transport in via proton symport Donepezil Metabolite M14, periplasmatic
   Donepezil Metabolite M14 [periplasm] + proton [periplasm] → Donepezil Metabolite M14 [cytosol] + proton [cytosol]

448. beta-glucuronidase reaction product export Donepezil Metabolite M9, periplasmatic
   Donepezil Metabolite M9 [cytosol] → Donepezil Metabolite M9 [periplasm]

449. Donepezil Metabolite M9 diffusion extracellular to periplasm
   Donepezil Metabolite M9 [extracellular space] ⇌ Donepezil Metabolite M9 [periplasm]

450. Etravarine Dihydroxylated Glucuronide diffusion extracellular to periplasm
   Etravarine Dihydroxylated Glucuronide [extracellular space] ⇌ Etravarine Dihydroxylated Glucuronide [periplasm]

451. Glucuronate transport in via proton symport Etravarine Dihydroxylated Glucuronide, periplasmatic
   Etravarine Dihydroxylated Glucuronide [periplasm] + proton [periplasm] → Etravarine Dihydroxylated Glucuronide [cytosol] + proton [cytosol]

452. beta-glucuronidase reaction product export Etravarine Dihydroxylated (M4  M5  M6), periplasmatic
   Etravarine Dihydroxylated (M4, M5, M6) [cytosol] → Etravarine Dihydroxylated (M4, M5, M6) [periplasm]

Subsystem: Transport, periplasmatic